# Valine, leucine and isoleucine degradation - Rickettsia typhi Wilmington
KEGG pathway rty00280
Organism: Rickettsia typhi Wilmington (Prokaryotes > Bacteria > Alphaproteobacteria > Rickettsia)
Projected from a reference pathway through KEGG orthologs, so not all of it need apply to this organism.
Class: Metabolism > Amino acid metabolism

Reactions:
- L-Leucine <=> 4-Methyl-2-oxopentanoate. L-Leucine + 2-Oxoglutarate <=> 4-Methyl-2-oxopentanoate + L-Glutamate (R01090, EC 2.6.1.42). Catalysed by branched-chain amino acid aminotransferase: ilvE (RT0414).
- Enzyme N6-(dihydrolipoyl)lysine => Enzyme N6-(lipoyl)lysine. Enzyme N6-(dihydrolipoyl)lysine + NAD+ <=> Enzyme N6-(lipoyl)lysine + NADH + H+ (R07618, EC 1.8.1.4). Catalysed by dihydrolipoyl dehydrogenase: pdhD1 (RT0447), pdhD2 (RT0792).
- Propanoyl-CoA => (S)-Methylmalonyl-CoA. ATP + Propanoyl-CoA + HCO3- <=> ADP + Orthophosphate + (S)-Methylmalonyl-CoA (R01859, EC 6.4.1.3). Catalysed by propionyl-CoA carboxylase alpha subunit: pccA (RT0608); propionyl-CoA carboxylase beta subunit: pccB (RT0609).
- 2-Methylbut-2-enoyl-CoA => (2S,3S)-3-Hydroxy-2-methylbutanoyl-CoA. (2S,3S)-3-Hydroxy-2-methylbutanoyl-CoA <=> 2-Methylbut-2-enoyl-CoA + H2O (R04204, EC 4.2.1.17). Catalysed by 3-hydroxyacyl-CoA dehydrogenase / enoyl-CoA hydratase / 3-hydroxybutyryl-CoA epimerase: fadB (RT0547).
- (2S,3S)-3-Hydroxy-2-methylbutanoyl-CoA <=> 2-Methylacetoacetyl-CoA. (2S,3S)-3-Hydroxy-2-methylbutanoyl-CoA + NAD+ <=> 2-Methylacetoacetyl-CoA + NADH + H+ (R04203, EC 1.1.1.35). Catalysed by 3-hydroxyacyl-CoA dehydrogenase / enoyl-CoA hydratase / 3-hydroxybutyryl-CoA epimerase: fadB.
- Acetyl-CoA <=> Acetoacetyl-CoA. 2 Acetyl-CoA <=> CoA + Acetoacetyl-CoA (R00238, EC 2.3.1.9). Catalysed by acetyl-CoA C-acetyltransferase: fadA (RT0722).
- 2-Methylprop-2-enoyl-CoA => (S)-3-Hydroxyisobutyryl-CoA. 2-Methylprop-2-enoyl-CoA + H2O <=> (S)-3-Hydroxyisobutyryl-CoA (R04224, EC 4.2.1.17). Catalysed by 3-hydroxyacyl-CoA dehydrogenase / enoyl-CoA hydratase / 3-hydroxybutyryl-CoA epimerase: fadB.
- 3-Methylcrotonyl-CoA <=> 3-Hydroxyisovaleryl-CoA. 3-Hydroxyisovaleryl-CoA <=> 3-Methylcrotonyl-CoA + H2O (R04137, EC 4.2.1.17). Catalysed by 3-hydroxyacyl-CoA dehydrogenase / enoyl-CoA hydratase / 3-hydroxybutyryl-CoA epimerase: fadB.
- L-Valine <=> 3-Methyl-2-oxobutanoic acid. L-Valine + 2-Oxoglutarate <=> 3-Methyl-2-oxobutanoic acid + L-Glutamate (R01214, EC 2.6.1.42). Catalysed by branched-chain amino acid aminotransferase: ilvE.
- L-Isoleucine <=> (S)-3-Methyl-2-oxopentanoic acid. L-Isoleucine + 2-Oxoglutarate <=> (S)-3-Methyl-2-oxopentanoic acid + L-Glutamate (R02199, EC 2.6.1.42). Catalysed by branched-chain amino acid aminotransferase: ilvE.
